Amino acids and related molecules in an organism or community that the file does not name
Subsystem of NL_bin_18_pep (JianfengLiu1/Biohydrogen_GEMs_iMeta), a genome-scale metabolic model of an organism or community that the file does not name. It holds 7 reactions and 4 genes.
The model file names no subsystems; reactions are grouped by the subsystem or pathway that their identifiers have in BiGG, VMH, KEGG or MetaCyc, so a group may be only a fragment of its pathway.

1. Imidazole glycerol 3 phosphate synthase (IG3PS_1), EC 2.4.2.-, 4.1.3.-
   L-Glutamine + 5-[(5-phospho-1-deoxyribulos-1-ylamino)methylideneamino]-1-(5-phosphoribosyl)imidazole-4-carboxamide => 5-Amino-1-(5-Phospho-D-ribosyl)imidazole-4-carboxamide + D-erythro-1-(Imidazol-4-yl)glycerol 3-phosphate + L-Glutamate + H+  (cytosol)
   Genes: NL_bin_18_GM000072
   Rhea 24793, 24794; KEGG R04558; MetaNetX MNXR100811

2. Histidinol phosphate transaminase (HSTPTr), EC 2.6.1.9
   L-Glutamate + 3-(Imidazol-4-yl)-2-oxopropyl phosphate <=> 2-Oxoglutarate + L-Histidinol phosphate  (cytosol)
   Genes: NL_bin_18_GM000072
   Rhea 23744, 23745; KEGG R03243; MetaNetX MNXR95852

3. Ornithine transacetylase (ORNTAC_1), EC 2.3.1.35
   N2-Acetyl-L-ornithine + L-Glutamate <=> N-Acetyl-L-glutamate + L Ornithine  (cytosol)
   Genes: NL_bin_18_GM000483
   Rhea 15349, 15350; KEGG R02282; MetaNetX MNXR102221

4. Ornithine carbamoyltransferase (OCBT_1), EC 2.1.3.3
   Carbamoyl phosphate + L Ornithine <=> L-Citrulline + H+ + Phosphate  (cytosol)
   Genes: NL_bin_18_GM000486
   Rhea 19513, 19514; KEGG R01398; MetaNetX MNXR102137

5. L amino acid ligase  L glycine L glycine (LAAL1)
   ATP + 2 Glycine => ADP + Glycylglycine + H+ + Phosphate  (cytosol)
   MetaNetX MNXR100956

6. L methionine S oxide reductase  trdrd (METSR_S1), EC 1.8.4.13, 1.8.4.14
   L Methionine S oxide + Reduced thioredoxin => H2O + L-Methionine + Oxidized thioredoxin  (cytosol)
   Genes: NL_bin_18_GM001350
   KEGG R02025; MetaNetX MNXR101484

7. Phosphoribosyl AMP cyclohydrolase (PRAMPC_1), EC 3.5.4.19
   H2O + 1-(5-Phosphoribosyl)-AMP => 1-(5-Phosphoribosyl)-5-[(5-phosphoribosylamino)methylideneamino]imidazole-4-carboxamide  (cytosol)
   Rhea 20049, 20050; KEGG R04037; MetaNetX MNXR103154